One subsystem of 749219.3 (emmamglass/PATHGENN), a genome-scale metabolic model of Moraxella catarrhalis RH4: 7 reactions and 6 genes.
The model file names no subsystems; reactions are grouped by the subsystem or pathway that their identifiers have in BiGG, VMH, KEGG or MetaCyc, so a group may be only a fragment of its pathway.
Identifiers like mct:MCR_1086 are KEGG genes, often of other species, which seem to stand in for this genome's matching genes.

- ribose-5-phosphate ⇌ D-Ribulose5-phosphate in the cytosol. 5-phosphoribose isomerase (EC 5.3.1.6), encoded by mct:MCR_1086.
- D-Ribulose5-phosphate ⇌ D-Xylulose5-phosphate in the cytosol. Erythrose-4-Phosphate Epimerase (EC 5.1.3.1), encoded by mct:MCR_1077.
- D-Xylulose5-phosphate + alpha-D-Ribose 5-phosphate ⇌ Sedoheptulose7-phosphate + Glyceraldehyde3-phosphate in the cytosol. Transketolase (EC 2.2.1.1), encoded by mct:MCR_0537.
- D-Xylulose5-phosphate + D-Erythrose4-phosphate ⇌ Glyceraldehyde3-phosphate + 6-O-phosphonato-beta-D-fructofuranose in the cytosol. D-Fructose 6-phosphate:D-glyceraldehyde-3-phosphate glycolaldehyde transferase (EC 2.2.1.1), encoded by mct:MCR_0537.
- 6-Phospho-D-gluconate + NADP ⇌ NADPH + CO2 + D-Ribulose5-phosphate in the cytosol. Phosphogluconate Dehydrogenase (Decarboxylating) (EC 1.1.1.351, 1.1.1.44), encoded by mkr:MKOR_00050.
- ATP + ribose-5-phosphate ⇌ AMP + H+ + PRPP in the cytosol. 5-phosphoribose pyrophosphorylase (EC 2.7.6.1), encoded by mct:MCR_0184.
- Ribose 1-phosphate ⇌ alpha-D-Ribose 5-phosphate in the cytosol. Phosphoglucomutase (EC 5.4.2.2, 5.4.2.7), encoded by stur:STURON_00823.

Subsystem: Pentose phosphate pathway